KBase model GCF_000020485.1: Galactose metabolism
Organism: Halothermothrix orenii H 168
9 reactions and 10 genes.
The model file names no subsystems; reactions are grouped by the subsystem or pathway that their identifiers have in BiGG, VMH, KEGG or MetaCyc, so a group may be only a fragment of its pathway.

1. ATP:D-tagatose-6-phosphate 1-phosphotransferase, EC 2.7.1.11, 2.7.1.144, 2.7.1.56
   ATP + D-Tagatose 6-phosphate <=> ADP + H+ + D-Tagatose 1,6-biphosphate  (cytosol)
   Genes: HORE_RS11770 or HORE_RS01715

2. UDPglucose 4-epimerase, EC 5.1.3.2
   UDP-glucose <=> UDP-galactose  (cytosol)
   Genes: HORE_RS11805 and HORE_RS10690

3. UTP:alpha-D-galactose-1-phosphate uridylyltransferase, EC 2.7.7.10
   UTP + D-Galactose 1-phosphate <=> PPi + UDP-galactose  (cytosol)
   Genes: HORE_RS00910 and HORE_RS10685

4. a-galactosidase (stachyose), EC 3.2.1.22
   H2O + Stachyose => Galactose + Melitose  (cytosol)
   Genes: HORE_RS12070

5. melibiose galactohydrolase, EC 3.2.1.22
   H2O + Melibiose <=> D-Glucose + Galactose  (cytosol)
   Genes: HORE_RS12070

6. ATP:D-galactose 1-phosphotransferase, EC 2.7.1.6
   ATP + Galactose <=> ADP + H+ + D-Galactose 1-phosphate  (cytosol)
   Genes: HORE_RS10680

7. Raffinose galactohydrolase, EC 3.2.1.22
   H2O + Melitose => Sucrose + Galactose  (cytosol)
   Genes: HORE_RS12070

8. sucrose glucohydrolase, EC 3.2.1.10, 3.2.1.20, 3.2.1.48
   H2O + Sucrose => D-Glucose + D-Fructose  (cytosol)
   Genes: HORE_RS11675 and HORE_RS04975

9. rxn03838, EC 3.2.1.22
   H2O + Manninotriose => Galactose + Melibiose  (cytosol)
   Genes: HORE_RS12070

Genes: HORE_RS11770, HORE_RS01715, HORE_RS11805, HORE_RS10690, HORE_RS11675, HORE_RS04975, HORE_RS12070, HORE_RS00910, HORE_RS10685, HORE_RS10680